Taurine and hypotaurine metabolism - Pedobacter sp. PACM 27299
KEGG pathway pep00430
Organism: Pedobacter sp. PACM 27299 (Prokaryotes > Bacteria > Bacteroidota > Pedobacter)
Derived from the reference map by orthology, which does not show that the pathway is active here.
Class: Metabolism > Metabolism of other amino acids

Reactions:
* Acetyl phosphate <=> Acetate. ATP + Acetate <=> ADP + Acetyl phosphate (R00315, EC 2.7.2.1). Catalysed by acetate kinase: AQ505_17145, AQ505_12560.
* Taurine => 5-L-Glutamyl-taurine. (5-L-Glutamyl)-peptide + Taurine <=> Peptide + 5-L-Glutamyl-taurine (R01687, EC 2.3.2.2). Catalysed by gamma-glutamyltranspeptidase / glutathione hydrolase: AQ505_13600, AQ505_02865.
* L-Alanine <=> Pyruvate. L-Alanine + NAD+ + H2O <=> Pyruvate + Ammonia + NADH + H+ (R00396, EC 1.4.1.1). Catalysed by alanine dehydrogenase: AQ505_00505.
